Degradation of aromatic compounds - Anaerocolumna cellulosilytica
KEGG pathway acel01220
Organism: Anaerocolumna cellulosilytica (Prokaryotes > Bacteria > Clostridia > Anaerocolumna)
The steps and any description are KEGG's general ones. This genome's genes are matched to them by orthology.
Class: Pathway map

Microorganisms are known to be capable of degrading diverse chemical substances including man-made chemicals in the environment that are mostly aromatic compounds. This diagram illustrates combination patterns of reaction modules for biodegradation of aromatic compounds, consisting of three main types of ring dihydroxylation modules, followed by meta- or ortho-cleavage modules, together with an optional preprocessing module for converting methyl group to carboxyl group on the aromatic ring.

Reactions
* Acetaldehyde => Acetyl-CoA. Acetaldehyde + CoA + NAD+ <=> Acetyl-CoA + NADH + H+ (R00228, EC 1.2.1.10). Catalysed by acetaldehyde dehydrogenase / alcohol dehydrogenase: acsn021_45140.
* 1-Hydroxymethylnaphthalene => 1-Naphthaldehyde. 1-Hydroxymethylnaphthalene + NAD+ <=> 1-Naphthaldehyde + NADH + H+ (R06917, EC 1.1.1.1). Catalysed by acetaldehyde dehydrogenase / alcohol dehydrogenase: acsn021_45140.
* (2-Naphthyl)methanol => 2-Naphthaldehyde. (2-Naphthyl)methanol + NAD+ <=> 2-Naphthaldehyde + NADH + H+ (R06927, EC 1.1.1.1). Catalysed by acetaldehyde dehydrogenase / alcohol dehydrogenase: acsn021_45140.
